One subsystem of iTgo2020_krishnan (maureencarey/paradigm), a genome-scale metabolic model of Toxoplasma gondii ME49: 9 reactions and 6 genes.

1. L-2-aminoadipate:2-oxoglutarate aminotransferase, EC 2.6.1.39
   2-Oxoglutarate + L-2-Aminoadipate <-> L-Glutamate + 2-Oxoadipate  (cytosol)
   Genes: TGME49_234440

2. N6-Acetyl-LL-2,6-diaminoheptanedioate amidohydrolase, EC 3.5.1.47
   H2O + N6-Acetyl-LL-2,6-diaminoheptanedioate <-> Acetate + LL-2,6-Diaminoheptanedioate  (cytosol)
   Genes: TGME49_213520

3. LL-2,6-Diaminoheptanedioate 2-epimerase, EC 5.1.1.7
   LL-2,6-Diaminoheptanedioate <-> meso-2,6-Diaminoheptanedioate  (cytosol)

4. meso-2,6-diaminoheptanedioate carboxy-lyase (L-lysine-forming), EC 4.1.1.20
   H+ + meso-2,6-Diaminoheptanedioate -> CO2 + L-Lysine  (cytosol)
   Genes: TGME49_278740

5. N6-(L-1,3-Dicarboxypropyl)-L-lysine:NAD+ oxidoreductase(L-lysine-forming), EC 1.5.1.7
   NADH + 2-Oxoglutarate + L-Lysine + H+ <-> H2O + NAD+ + N6-(L-1,3-Dicarboxypropyl)-L-lysine  (cytosol)
   Genes: TGME49_215290

6. LL-2,6-diaminoheptanedioate:2-oxoglutarate aminotransferasev, EC 2.6.1.83
   2-Oxoglutarate + LL-2,6-Diaminoheptanedioate -> H2O + L-Glutamate + H+ + 2,3,4,5-Tetrahydrodipicolinate  (cytosol)

7. 2,3,4,5-tetrahydrodipicolinate:NAD+ 4-oxidoreductase, EC 1.17.1.8
   H2O + NAD+ + H+ + 2,3,4,5-Tetrahydrodipicolinate <-> NADH + (2S,4S)-4-Hydroxy-2,3,4,5-tetrahydrodipicolinate  (cytosol)
   Genes: TGME49_243680

8. 2,3,4,5-tetrahydrodipicolinate:NADP+ 4-oxidoreductase, EC 1.17.1.8
   H2O + NADP+ + H+ + 2,3,4,5-Tetrahydrodipicolinate <-> NADPH + (2S,4S)-4-Hydroxy-2,3,4,5-tetrahydrodipicolinate  (cytosol)
   Genes: TGME49_243680

9. L-aspartate-4-semialdehyde hydro-lyase [adding pyruvate and cyclizing; (2S,4S)-4-hydroxy-2,3,4,5-tetrahydrodipicolinate-forming], EC 4.3.3.7
   Pyruvate + H+ + L-Aspartate 4-semialdehyde <-> H2O + (2S,4S)-4-Hydroxy-2,3,4,5-tetrahydrodipicolinate  (cytosol)
   Genes: TGME49_242300

Subsystem: Lysine biosynthesis